methylaspartate cycle in an organism or community that the file does not name
Subsystem of PC (cumbof/muODE), a genome-scale metabolic model of an organism or community that the file does not name. It holds 26 reactions and 6 genes.

- H2O + NAD + L-Glutamate <=> H+ + NADH + 2-Oxoglutarate + NH3 in the cytosol. L-Glutamate:NAD+ oxidoreductase (deaminating) (EC 1.4.1.3), encoded by CP102288_1_1287.
- H2O + Acetyl-CoA + Oxaloacetate => H+ + CoA + Citrate in the cytosol. acetyl-CoA:oxaloacetate C-acetyltransferase (thioester-hydrolysing) (EC 2.3.3.3, 2.3.3.16, 2.3.3.1), no gene assigned.
- Citrate <=> Isocitrate in the cytosol. citrate hydroxymutase (EC 4.2.1.3), encoded by CP102288_1_1396.
- NADP + Isocitrate => CO2 + NADPH + 2-Oxoglutarate in the cytosol. Isocitrate:NADP+ oxidoreductase (decarboxylating) (EC 1.1.1.42), encoded by CP102288_1_2095.
- NADP + Isocitrate <=> H+ + NADPH + Oxalosuccinate in the cytosol. Isocitrate:NADP+ oxidoreductase (decarboxylating) (EC 1.1.1.42), encoded by CP102288_1_2095.
- H+ + Oxalosuccinate => CO2 + 2-Oxoglutarate in the cytosol. oxalosuccinate carboxy-lyase (2-oxoglutarate-forming) (EC 1.1.1.42), encoded by CP102288_1_2095.
- NADP + D-threo-Isocitric acid <=> H+ + NADPH + Oxalosuccinate in the cytosol. Isocitrate:NADP+ oxidoreductase (EC 1.1.1.42), encoded by CP102288_1_2095.
- NADP + D-erythro-Isocitric acid <=> H+ + NADPH + Oxalosuccinate in the cytosol. Isocitrate:NADP+ oxidoreductase (EC 1.1.1.42), encoded by CP102288_1_2095.
- Isocitrate <=> H2O + cis-Aconitate in the cytosol. isocitrate hydro-lyase (cis-aconitate-forming) (EC 4.2.1.3), encoded by CP102288_1_1396.
- Citrate <=> H2O + cis-Aconitate in the cytosol. citrate hydro-lyase (cis-aconitate-forming) (EC 4.2.1.3), encoded by CP102288_1_1396.
- D-threo-Isocitric acid <=> H2O + cis-Aconitate in the cytosol. isocitrate hydro-lyase (cis-aconitate-forming) (EC 4.2.1.3), encoded by CP102288_1_1396.
- D-erythro-Isocitric acid <=> H2O + cis-Aconitate in the cytosol. isocitrate hydro-lyase (cis-aconitate-forming) (EC 4.2.1.3), encoded by CP102288_1_1396.
- Citrate <=> D-threo-Isocitric acid in the cytosol. citrate hydroxymutase (EC 4.2.1.3), encoded by CP102288_1_1396.
- NADP + D-threo-Isocitric acid => CO2 + NADPH + 2-Oxoglutarate in the cytosol. Isocitrate:NADP+ oxidoreductase (decarboxylating) (EC 1.1.1.42), encoded by CP102288_1_2095.
- Citrate <=> D-erythro-Isocitric acid in the cytosol. citrate hydroxymutase (EC 4.2.1.3), encoded by CP102288_1_1396.
- NADP + D-erythro-Isocitric acid => CO2 + NADPH + 2-Oxoglutarate in the cytosol. Isocitrate:NADP+ oxidoreductase (decarboxylating) (EC 1.1.1.42), encoded by CP102288_1_2095.
- L-Malate <=> H2O + Fumarate in the cytosol. (S)-malate hydro-lyase (fumarate-forming) (EC 4.2.1.2), encoded by CP102288_1_58.
- Fumarate + Menaquinol 8 => Succinate + Menaquinone 8 in the cytosol. fumarate reductase (EC 1.3.5.1), encoded by CP102288_1_1916.
- Succinate + Ubiquinone-8 => Fumarate + Ubiquinol-8 in the cytosol. fumarate reductase complex (i.e. FRD, involved in anaerobic respiration, repressed in aerobic respiration) (EC 1.3.5.1), encoded by CP102288_1_1916.
- Fumarate + 2-Demethylmenaquinol 8 => Succinate + 2-Demethylmenaquinone 8 in the cytosol. fumarate reductase (EC 1.3.5.1), encoded by CP102288_1_1916.
- Succinate + Ubiquinone-6 => Fumarate + Ubiquinol-6 in the cytosol. Succinic dehydrogenase (EC 1.3.5.1), encoded by CP102288_1_1916.
- Fumarate + Menaquinol6 => Succinate + Menaquinone6 in the cytosol. fumarate reductase (EC 1.3.5.1), encoded by CP102288_1_1916.
- Fumarate [cytosol] + mql7 [extracellular space] <=> Succinate [cytosol] + Menaquinone 7 [extracellular space]. succinate dehydrogenase (menaquinol 7:0 proton) (EC 1.3.5.1), encoded by CP102288_1_1916.
- Fumarate [cytosol] + methymenaquinol 7 [extracellular space] => Succinate [cytosol] + methylmenaquinone 7 [extracellular space]. succinate dehydrogenase (methylmenaquinol 7: 0proton) (EC 1.3.5.1), encoded by CP102288_1_1916.
- ATP + H2CO3 + Propionyl-CoA => H+ + ADP + Phosphate + D-methylmalonyl-CoA in the cytosol. Propanoyl-CoA:carbon-dioxide ligase (ADP-forming) (EC 6.4.1.3), encoded by CP102288_1_605.
- 4 H+ + ATP + H2CO3 + Butyryl-CoA => ADP + Phosphate + Ethylmalonyl-CoA in the cytosol. butanoyl-CoA:carbon-dioxide ligase (ADP-forming) (EC 6.4.1.3), encoded by CP102288_1_605.

Genes: CP102288_1_1287, CP102288_1_2095, CP102288_1_58, CP102288_1_1396, CP102288_1_605, CP102288_1_1916